MetaCyc:5-deoxystrigol biosynthesis in an organism or community that the file does not name
Subsystem of Model Exported from COBRA Toolbox (emilpaulitz/PCM), a genome-scale metabolic model of an organism or community that the file does not name. It holds 6 reactions and 3 genes.

1. beta-carotene 9-cis-all-trans isomerase (R10282), EC 5.2.1.14
   beta-Carotene + 136.574 prot_Q7XA78 => 9-cis-beta-Carotene  (chloroplast)
   Genes: At1g03055
   Rhea 34455, 34456; KEGG R10282; MetaNetX MNXR113639

2. beta-carotene 9-cis-all-trans isomerase (reversible) (R10282_REV), EC 5.2.1.14
   9-cis-beta-Carotene + 136.574 prot_Q7XA78 => beta-Carotene  (chloroplast)
   Genes: At1g03055
   Rhea 34455, 34456; KEGG R10282; MetaNetX MNXR113639

3. 9-cis-beta-carotene:O2 oxidoreductase (9',10'-cleaving) (R10557), EC 1.13.11.68
   O2, oxygen + 9-cis-beta-Carotene + 3.75721 prot_Q7XJM2 => beta-Ionone + 9-cis-10'-Apo-beta-carotenal  (chloroplast)
   Genes: At2g44990
   Rhea 34399, 34400; KEGG R10557; MetaNetX MNXR113887

4. 9-cis-beta-carotene:O2 oxidoreductase (9',10'-cleaving) (reversible) (R10557_REV), EC 1.13.11.68
   beta-Ionone + 9-cis-10'-Apo-beta-carotenal + 2.85794 prot_Q7XJM2 => O2, oxygen + 9-cis-beta-Carotene  (chloroplast)
   Genes: At2g44990
   Rhea 34399, 34400; KEGG R10557; MetaNetX MNXR113887

5. 9-cis-10'-apo-beta-carotenal:O2 oxidoreductase (14,15-cleaving, carlactone-forming) (R10558), EC 1.13.11.69
   2 O2, oxygen + 9-cis-10'-Apo-beta-carotenal + 1.38154 prot_Q8VY26 => Carlactone + (2E,4E,6E)-7-Hydroxy-4-methylhepta-2,4,6-trienal  (chloroplast)
   Genes: At4g32810
   Rhea 34403, 34404; KEGG R10558; MetaNetX MNXR196378

6. 9-cis-10'-apo-beta-carotenal:O2 oxidoreductase (14,15-cleaving, carlactone-forming) (reversible) (R10558_REV), EC 1.13.11.69
   Carlactone + (2E,4E,6E)-7-Hydroxy-4-methylhepta-2,4,6-trienal + 2.99764 prot_Q8VY26 => 2 O2, oxygen + 9-cis-10'-Apo-beta-carotenal  (chloroplast)
   Genes: At4g32810
   Rhea 34403, 34404; KEGG R10558; MetaNetX MNXR196378

Genes: At1g03055, At2g44990, At4g32810